# Cardiolipin Biosynthesis CL(18:0/22:5(4Z,7Z,10Z,13Z,16Z)/18:4(6Z,9Z,12Z,15Z)/16:0) (SMP0290825)

Organism: Mus musculus
Category: Metabolite Pathway / Metabolic

## Summary
Cardiolipin (CL) is an important component of the inner mitochondrial membrane where it constitutes about 20% of the total lipid composition. It is essential for the optimal function of numerous enzymes that are involved in mitochondrial energy metabolism (Wikipedia). Cardiolipin biosynthesis occurs mainly in the mitochondria, but there also exists an alternative synthesis route for CDP-diacylglycerol that takes place in the endoplasmic reticulum. This second route may supplement this pathway. All membrane-localized enzymes are coloured dark green in the image. First, dihydroxyacetone phosphate (or glycerone phosphate) from glycolysis is used by the cytosolic enzyme glycerol-3-phosphate dehydrogenase [NAD(+)] to synthesize sn-glycerol 3-phosphate. Second, the mitochondrial outer membrane enzyme glycerol-3-phosphate acyltransferase esterifies an acyl-group to the sn-1 position of sn-glycerol 3-phosphate to form 1-acyl-sn-glycerol 3-phosphate (lysophosphatidic acid or LPA). Third, the enzyme 1-acyl-sn-glycerol-3-phosphate acyltransferase converts LPA into phosphatidic acid (PA or 1,2-diacyl-sn-glycerol 3-phosphate) by esterifying an acyl-group to the sn-2 position of the glycerol backbone. PA is then transferred to the inner mitochondrial membrane to continue cardiolipin synthesis. Fourth, magnesium-dependent phosphatidate cytidylyltransferase catalyzes the conversion of PA into CDP-diacylglycerol. Fifth, CDP-diacylglycerol--glycerol-3-phosphate 3-phosphatidyltransferase synthesizes phosphatidylglycerophosphate (PGP). Sixth, phosphatidylglycerophosphatase and protein-tyrosine phosphatase dephosphorylates PGP to form phosphatidylglycerol (PG). Last, cardiolipin synthase catalyzes the synthesis of cardiolipin by transferring a phosphatidyl group from a second CDP-diacylglycerol to PG. It requires a divalent metal cation cofactor.

## References
PMID 3027100, PMID 3755721, PMID 3015943, PMID 1721057, PMID 16682971, PMID 16141072